Pathway: Carbon metabolism - Candidatus Absconditicoccus praedator
KEGG pathway aprd01200
Organism: Candidatus Absconditicoccus praedator (Prokaryotes > Bacteria > Bacteria incertae sedis > Absconditicoccus)
Projected from a reference pathway through KEGG orthologs, so not all of it need apply to this organism.
Class: Pathway map

[Reactions]
- Glycine => L-Serine. 5,10-Methylenetetrahydrofolate + Glycine + H2O <=> Tetrahydrofolate + L-Serine (R00945, EC 2.1.2.1). Catalysed by glycine hydroxymethyltransferase: HLG78_04815.
- (S)-Malate <=> Pyruvate. (S)-Malate + NAD+ <=> Pyruvate + CO2 + NADH + H+ (R00214, EC 1.1.1.38). Catalysed by malate dehydrogenase (oxaloacetate-decarboxylating): HLG78_01105.
- 10-Formyltetrahydrofolate => 5,10-Methenyltetrahydrofolate. 5,10-Methenyltetrahydrofolate + H2O <=> 10-Formyltetrahydrofolate + H+ (R01655, EC 3.5.4.9). Catalysed by methylenetetrahydrofolate dehydrogenase (NADP+) / methenyltetrahydrofolate cyclohydrolase: HLG78_02605.
- 5,10-Methenyltetrahydrofolate => 5,10-Methylenetetrahydrofolate. 5,10-Methylenetetrahydrofolate + NADP+ <=> 5,10-Methenyltetrahydrofolate + NADPH (R01220, EC 1.5.1.5). Catalysed by methylenetetrahydrofolate dehydrogenase (NADP+) / methenyltetrahydrofolate cyclohydrolase: HLG78_02605.
